Lu2021-Genome scale metabolic models for yeast species of clade Pichiaceae (rpazuki/Organisms-Of-Interest): Phosphonate and phosphinate metabolism
Organism: an organism or community that the file does not name
18 reactions and 3 genes.

1. choline phosphate cytididyltransferase, EC 2.7.7.15
   choline phosphate + CTP + H+ => CDP-choline + diphosphate  (cytoplasm)
   Genes: YGR202C [Komagataella_pastoris@Seq_4202]

2. phosphoethanolamine cytidyltransferase, EC 2.7.7.14
   CTP + H+ + O-phosphoethanolamine => CDP-ethanolamine + diphosphate  (cytoplasm)
   Genes: YGR007W [Komagataella_pastoris@Seq_404]

3. ethanolaminephosphotransferase (1-16:0, 2-16:1), ER membrane, EC 2.7.8.1, 2.7.8.2
   diglyceride (1-16:0, 2-16:1) + CDP-ethanolamine => H+ + CMP + phosphatidylethanolamine (1-16:0, 2-16:1)  (endoplasmic reticulum membrane)
   Genes: YNL130C [Komagataella_pastoris@Seq_4160]
   Evidence: PMID 22345606

4. ethanolaminephosphotransferase (1-16:1, 2-16:1), ER membrane, EC 2.7.8.1, 2.7.8.2
   diglyceride (1-16:1, 2-16:1) + CDP-ethanolamine => H+ + CMP + phosphatidylethanolamine (1-16:1, 2-16:1)  (endoplasmic reticulum membrane)
   Genes: YNL130C [Komagataella_pastoris@Seq_4160]
   Evidence: PMID 22345606

5. ethanolaminephosphotransferase (1-18:0, 2-16:1), ER membrane, EC 2.7.8.1, 2.7.8.2
   diglyceride (1-18:0, 2-16:1) + CDP-ethanolamine => H+ + CMP + phosphatidylethanolamine (1-18:0, 2-16:1)  (endoplasmic reticulum membrane)
   Genes: YNL130C [Komagataella_pastoris@Seq_4160]
   Evidence: PMID 22345606

6. ethanolaminephosphotransferase (1-18:1, 2-16:1), ER membrane, EC 2.7.8.1, 2.7.8.2
   diglyceride (1-18:1, 2-16:1) + CDP-ethanolamine => H+ + CMP + phosphatidylethanolamine (1-18:1, 2-16:1)  (endoplasmic reticulum membrane)
   Genes: YNL130C [Komagataella_pastoris@Seq_4160]
   Evidence: PMID 22345606

7. ethanolaminephosphotransferase (1-16:0, 2-18:1), ER membrane, EC 2.7.8.1, 2.7.8.2
   diglyceride (1-16:0, 2-18:1) + CDP-ethanolamine => H+ + CMP + phosphatidylethanolamine (1-16:0, 2-18:1)  (endoplasmic reticulum membrane)
   Genes: YNL130C [Komagataella_pastoris@Seq_4160]
   Evidence: PMID 22345606

8. ethanolaminephosphotransferase (1-16:1, 2-18:1), ER membrane, EC 2.7.8.1, 2.7.8.2
   diglyceride (1-16:1, 2-18:1) + CDP-ethanolamine => H+ + CMP + phosphatidylethanolamine (1-16:1, 2-18:1)  (endoplasmic reticulum membrane)
   Genes: YNL130C [Komagataella_pastoris@Seq_4160]
   Evidence: PMID 22345606

9. ethanolaminephosphotransferase (1-18:0, 2-18:1), ER membrane, EC 2.7.8.1, 2.7.8.2
   diglyceride (1-18:0, 2-18:1) + CDP-ethanolamine => H+ + CMP + phosphatidylethanolamine (1-18:0, 2-18:1)  (endoplasmic reticulum membrane)
   Genes: YNL130C [Komagataella_pastoris@Seq_4160]
   Evidence: PMID 22345606

10. ethanolaminephosphotransferase (1-18:1, 2-18:1), ER membrane, EC 2.7.8.1, 2.7.8.2
   diglyceride (1-18:1, 2-18:1) + CDP-ethanolamine => H+ + CMP + phosphatidylethanolamine (1-18:1, 2-18:1)  (endoplasmic reticulum membrane)
   Genes: YNL130C [Komagataella_pastoris@Seq_4160]
   Evidence: PMID 22345606

11. cholinephosphotransferase (1-16:0, 2-16:1), ER membrane, EC 2.7.8.1, 2.7.8.2
   diglyceride (1-16:0, 2-16:1) + CDP-choline => H+ + CMP + phosphatidylcholine (1-16:0, 2-16:1)  (endoplasmic reticulum membrane)
   Genes: YNL130C [Komagataella_pastoris@Seq_4160]
   Evidence: PMID 22345606

12. cholinephosphotransferase (1-16:1, 2-16:1), ER membrane, EC 2.7.8.1, 2.7.8.2
   diglyceride (1-16:1, 2-16:1) + CDP-choline => H+ + CMP + phosphatidylcholine (1-16:1, 2-16:1)  (endoplasmic reticulum membrane)
   Genes: YNL130C [Komagataella_pastoris@Seq_4160]
   Evidence: PMID 22345606

13. cholinephosphotransferase (1-18:0, 2-16:1), ER membrane, EC 2.7.8.1, 2.7.8.2
   diglyceride (1-18:0, 2-16:1) + CDP-choline => H+ + CMP + phosphatidylcholine (1-18:0, 2-16:1)  (endoplasmic reticulum membrane)
   Genes: YNL130C [Komagataella_pastoris@Seq_4160]
   Evidence: PMID 22345606

14. cholinephosphotransferase (1-18:1, 2-16:1), ER membrane, EC 2.7.8.1, 2.7.8.2
   diglyceride (1-18:1, 2-16:1) + CDP-choline => H+ + CMP + phosphatidylcholine (1-18:1, 2-16:1)  (endoplasmic reticulum membrane)
   Genes: YNL130C [Komagataella_pastoris@Seq_4160]
   Evidence: PMID 22345606

15. cholinephosphotransferase (1-16:0, 2-18:1), ER membrane, EC 2.7.8.1, 2.7.8.2
   diglyceride (1-16:0, 2-18:1) + CDP-choline => H+ + CMP + phosphatidylcholine (1-16:0, 2-18:1)  (endoplasmic reticulum membrane)
   Genes: YNL130C [Komagataella_pastoris@Seq_4160]
   Evidence: PMID 22345606

16. cholinephosphotransferase (1-16:1, 2-18:1), ER membrane, EC 2.7.8.1, 2.7.8.2
   diglyceride (1-16:1, 2-18:1) + CDP-choline => H+ + CMP + phosphatidylcholine (1-16:1, 2-18:1)  (endoplasmic reticulum membrane)
   Genes: YNL130C [Komagataella_pastoris@Seq_4160]
   Evidence: PMID 22345606

17. cholinephosphotransferase (1-18:0, 2-18:1), ER membrane, EC 2.7.8.1, 2.7.8.2
   diglyceride (1-18:0, 2-18:1) + CDP-choline => H+ + CMP + phosphatidylcholine (1-18:0, 2-18:1)  (endoplasmic reticulum membrane)
   Genes: YNL130C [Komagataella_pastoris@Seq_4160]
   Evidence: PMID 22345606

18. cholinephosphotransferase (1-18:1, 2-18:1), ER membrane, EC 2.7.8.1, 2.7.8.2
   diglyceride (1-18:1, 2-18:1) + CDP-choline => H+ + CMP + phosphatidylcholine (1-18:1, 2-18:1)  (endoplasmic reticulum membrane)
   Genes: YNL130C [Komagataella_pastoris@Seq_4160]
   Evidence: PMID 22345606